R_bromii_L263 (cumbof/muODE): ethylene glycol degradation
Organism: an organism or community that the file does not name
6 reactions and 2 genes.

reaction | equation | compartment | EC | gene rule | PMID
rxn01305_c0: 1,2-Ethanediol:NAD+ oxidoreductase | NAD + 1,2-Ethanediol ⇌ H+ + NADH + Glycolaldehyde | cytosol | 1.1.1.77 | NZ_DS480324_1_122 | -
rxn00979_c0: glycolaldehyde:NAD+ oxidoreductase | H2O + NAD + Glycolaldehyde ⇌ 2 H+ + NADH + Glycolate | cytosol | 1.2.1.21 | NZ_DS480327_1_38 | -
rxn01615_c0: Propane-1,2-diol:NAD+ oxidoreductase | NAD + 1,2-Propanediol ⇌ H+ + NADH + L-Lactaldehyde | cytosol | 1.1.1.77 | NZ_DS480324_1_122 | -
rxn01053_c0: (S)-lactaldehyde:NAD+ oxidoreductase | H2O + NAD + L-Lactaldehyde → 2 H+ + NADH + L-Lactate | cytosol | 1.2.1.21 | NZ_DS480327_1_38 | -
rxn15317_c0: (S)-Propane-1,2-diol:NAD+ oxidoreductase | NAD + (2S)-propane-1,2-diol ⇌ H+ + NADH + L-Lactaldehyde | cytosol | 1.1.1.77 | NZ_DS480324_1_122 | -
rxn02209_c0: (R)-Propane-1,2-diol:NAD+ oxidoreductase | NAD + (R)-1,2-Propanediol ⇌ H+ + NADH + D-Lactaldehyde | cytosol | 1.1.1.77 | NZ_DS480324_1_122 | -